Silicibacter pomeroyi DSS-3 SEED model (ModelSEED/ProjectNotebooks): Folate Biosynthesis
Organism: Ruegeria pomeroyi
24 reactions and 17 genes.

- L-Glutamine + Chorismate <-> L-Glutamate + ADC in the cytosol. chorismate:L-glutamine aminotransferase (EC 2.6.1.85), encoded by (peg.1344) or (peg.2412).
- ATP + L-Glutamate + Tetrahydrofolate -> ADP + Phosphate + H+ + THF-L-glutamate in the cytosol. Tetrahydrofolate:L-glutamate gamma-ligase (ADP-forming) (EC 6.3.2.17), encoded by peg.3905.
- ATP + L-Glutamate + Dihydropteroate -> ADP + Phosphate + H+ + Dihydrofolate in the cytosol. 7,8-dihydropteroate:L-glutamate ligase (ADP-forming) (EC 6.3.2.12), encoded by peg.3905.
- NADP + Tetrahydrofolate <-> NADPH + H+ + Dihydrofolate in the cytosol. 5,6,7,8-Tetrahydrofolate:NADP+ oxidoreductase (EC 1.5.1.3), encoded by peg.4086.
- NADP + Dihydrofolate <-> NADPH + H+ + Folate in the cytosol. Dihydrofolate:NADP+ oxidoreductase (EC 1.5.1.3), encoded by peg.4086.
- ADC -> Pyruvate + H+ + ABEE in the cytosol. 4-amino-4-deoxychorismate pyruvate-lyase (EC 4.1.3.38), encoded by peg.1345.
- ABEE + 6-hydroxymethyl dihydropterin <-> H2O + Dihydropteroate in the cytosol. 2-Amino-4-hydroxy-6-hydroxymethyl-7,8-dihydropteridine:4- (EC 2.5.1.15), encoded by peg.1774.
- ABEE + 2-Amino-4-hydroxy-6-hydroxymethyl-7-8-dihydropteridinediphosphate -> PPi + Dihydropteroate in the cytosol. 2-Amino-4-hydroxy-6-hydroxymethyl-7,8-dihydropteridine- (EC 2.5.1.15), encoded by peg.1774.
- H2O + dITP -> PPi + dIMP in the cytosol. 2'-Deoxyinosine-5'-triphosphate pyrophosphohydrolase (EC 3.6.1.19), encoded by peg.2860.
- H2O + UTP -> PPi + UMP in the cytosol. Uridine triphosphate pyrophosphohydrolase (EC 3.6.1.8), encoded by peg.2860.
- H2O + GTP -> Formamidopyrimidine nucleoside triphosphate in the cytosol. GTP 7,8-8,9-dihydrolase (EC 3.5.4.16), encoded by peg.1763.
- H2O + Formamidopyrimidine nucleoside triphosphate <-> Formate + H+ + 2,5-Diaminopyrimidine nucleoside triphosphate in the cytosol. Formamidopyrimidine nucleoside triphosphate 7,8-8,9-dihydrolase (EC 3.5.4.16), encoded by peg.1763.
- ATP + Formate + Tetrahydrofolate <-> ADP + Phosphate + 10-Formyltetrahydrofolate in the cytosol. Formate:tetrahydrofolate ligase (ADP-forming) (EC 3.5.4.9), encoded by (peg.1967) or (peg.3172).
- H2O + 5-10-Methenyltetrahydrofolate <-> H+ + 10-Formyltetrahydrofolate in the cytosol. 5,10-Methenyltetrahydrofolate 5-hydrolase(decyclizing) (EC 3.5.4.9), encoded by (peg.1967 and peg.1969 and peg.1970) or (peg.3170 and peg.3172).
- 2,5-Diaminopyrimidine nucleoside triphosphate <-> 2,5-Diamino-6-(5'-triphosphoryl-3',4'-trihydroxy-2'-oxopentyl)- amino-4-oxopyrimidine in the cytosol. GTP 7,8-8,9-dihydrolase (EC 3.5.4.16), encoded by peg.1763.
- 2,5-Diamino-6-(5'-triphosphoryl-3',4'-trihydroxy-2'-oxopentyl)- amino-4-oxopyrimidine -> H2O + 7,8-Dihydroneopterin 3'-triphosphate in the cytosol. 2-Amino-4-hydroxy-6-(erythro-1,2,3-trihydroxypropyl) (EC 3.5.4.16), encoded by peg.1763.
- Dihydroneopterin <-> Glycolaldehyde + 6-hydroxymethyl dihydropterin in the cytosol. 2-Amino-4-hydroxy-6-(D-erythro-1,2,3-trihydroxypropyl)-7,8- (EC 4.1.2.25), encoded by peg.1773.
- ATP + 6-hydroxymethyl dihydropterin <-> AMP + 2-Amino-4-hydroxy-6-hydroxymethyl-7-8-dihydropteridinediphosphate in the cytosol. ATP:2-amino-4-hydroxy-6-hydroxymethyl-7,8-dihydropteridine (EC 2.7.6.3), encoded by peg.3578.
- H2O + dGTP -> PPi + dGMP in the cytosol. 2'-Deoxyguanosine 5'-triphosphate pyrophosphohydrolase (EC 3.6.1.19), encoded by peg.2860.
- H2O + Glycine + 5-10-Methylenetetrahydrofolate <-> L-Serine + Tetrahydrofolate in the cytosol. 5,10-Methylenetetrahydrofolate:glycine hydroxymethyltransferase (EC 2.1.2.1), encoded by (peg.1982) or (peg.3006).
- H2O + XTP -> PPi + XMP in the cytosol. XTP pyrophosphohydrolase (EC 3.6.1.19), encoded by peg.2860.
- NADP + 5-10-Methylenetetrahydrofolate <-> NADPH + 5-10-Methenyltetrahydrofolate in the cytosol. 5,10-methylenetetrahydrofolate:NADP+ oxidoreductase (EC 1.5.1.5), encoded by (peg.1969 and peg.1970) or (peg.3170).
- H2O + GTP -> PPi + GMP in the cytosol. Guanosine 5'-triphosphate pyrophosphohydrolase (EC 3.6.1.8), encoded by peg.2860.
- H2O + ITP -> PPi + IMP in the cytosol. Inosine 5'-triphosphate pyrophosphohydrolase (EC 3.6.1.8), encoded by peg.2860.

Genes: peg.1344, peg.2412, peg.2860, peg.1763, peg.1774, peg.1345, peg.1773, peg.1982, peg.3006, peg.1969, peg.1970, peg.3170, peg.3905, peg.4086, peg.3578, peg.1967, peg.3172